One subsystem of AGORA2 Helicobacter pylori Sat464, a genome-scale metabolic model of Helicobacter pylori Sat464, version 2.01: 3 reactions and 3 genes.
Reactions are grouped by the subsystem they have in other AGORA2 strains.

1. Cystathionine Gamma-Lyase, EC 4.4.1.1
   H2O + selenomethionine <-> 2-Oxobutanoate + Methaneselenol + Ammonium  (cytoplasm)
   Genes: 794851.3.98.peg

2. Selenate Adenylyltransferase, EC 2.7.7.4
   ATP + H+ + selenate -> Adenylylselenate + Diphosphate  (cytoplasm)
   Genes: WP_000696085.1

3. Selanocystathionine Beta-Synthase, EC 4.2.1.22
   Selenohomocysteine + L-serine -> H2O + Selenocystathionine  (cytoplasm)
   Genes: HPSAT_RS00510

Genes: 794851.3.98.peg, WP_000696085.1, HPSAT_RS00510

Subsystem: Selenoamino acid metabolism